Biosynthesis of cofactors - Leclercia sp. Colony189 (part 1 of 2)
KEGG pathway ler01240
Organism: Leclercia sp. Colony189 (Prokaryotes > Bacteria > Enterobacteria > Leclercia)
Genes are placed on KEGG's reference pathway by orthology. The organism may not use every step.
Class: Pathway map

Heme biosynthesis, plants and bacteria, glutamate => heme (module M00121, complete in this genome)
Step 1: L-Glutamate => L-Glutamyl-tRNA(Glu). tRNA(Glu) + L-Glutamate + ATP <=> L-Glutamyl-tRNA(Glu) + Diphosphate + AMP (R05578, EC 6.1.1.17). Catalysed by glutamyl-tRNA synthetase: gltX (GNG29_16230).
Step 2: L-Glutamyl-tRNA(Glu) => (S)-4-Amino-5-oxopentanoate. L-Glutamyl-tRNA(Glu) + NADPH + H+ <=> (S)-4-Amino-5-oxopentanoate + tRNA(Glu) + NADP+ (R04109, EC 1.2.1.70). Catalysed by glutamyl-tRNA reductase: hemA (GNG29_12865).
Step 3: (S)-4-Amino-5-oxopentanoate => 5-Aminolevulinate. 5-Aminolevulinate <=> (S)-4-Amino-5-oxopentanoate (R02272, EC 5.4.3.8). Catalysed by glutamate-1-semialdehyde 2,1-aminomutase: hemL (GNG29_04240).
Step 4: 5-Aminolevulinate => Porphobilinogen. 2 5-Aminolevulinate <=> Porphobilinogen + 2 H2O (R00036, EC 4.2.1.24). Catalysed by porphobilinogen synthase: hemB (GNG29_04865).
Step 5: Porphobilinogen => Hydroxymethylbilane. 4 Porphobilinogen + H2O <=> Hydroxymethylbilane + 4 Ammonia (R00084, EC 2.5.1.61). Catalysed by hydroxymethylbilane synthase: hemC (GNG29_22085).
Step 6: Hydroxymethylbilane => Uroporphyrinogen III. Hydroxymethylbilane <=> Uroporphyrinogen III + H2O (R03165, EC 4.2.1.75). Catalysed by uroporphyrinogen-III synthase: hemD (GNG29_22090).
Step 7: Uroporphyrinogen III => Coproporphyrinogen III. Uroporphyrinogen III <=> Coproporphyrinogen III + 4 CO2 (R03197, EC 4.1.1.37). Catalysed by uroporphyrinogen decarboxylase: hemE (GNG29_00995).
Step 8: Coproporphyrinogen III => Protoporphyrinogen IX. Coproporphyrinogen III + Oxygen <=> Protoporphyrinogen IX + 2 CO2 + 2 H2O (R03220, EC 1.3.3.3). Catalysed by coproporphyrinogen III oxidase: hemF (GNG29_16370). Alternatively: Coproporphyrinogen III + 2 S-Adenosyl-L-methionine <=> Protoporphyrinogen IX + 2 CO2 + 2 L-Methionine + 2 5'-Deoxyadenosine (R06895, EC 1.3.98.3). Catalysed by oxygen-independent coproporphyrinogen III oxidase: hemN (GNG29_22815).
Step 9: Protoporphyrinogen IX => Protoporphyrin. Protoporphyrinogen IX + 3 Quinone <=> Protoporphyrin + 3 Hydroquinone (R09489, EC 1.3.5.3). Catalysed by menaquinone-dependent protoporphyrinogen oxidase: hemG (GNG29_21875).
Step 10: Protoporphyrin => Heme. Protoporphyrin + Fe2+ <=> Heme + 2 H+ (R00310, EC 4.98.1.1). Catalysed by protoporphyrin/coproporphyrin ferrochelatase: GNG29_05420.

Pimeloyl-ACP biosynthesis, BioC-BioH pathway, malonyl-ACP => pimeloyl-ACP (module M00572, complete in this genome)
Step 1: Malonyl-[acyl-carrier protein] => Malonyl-[acp] methyl ester. S-Adenosyl-L-methionine + Malonyl-[acyl-carrier protein] <=> S-Adenosyl-L-homocysteine + Malonyl-[acp] methyl ester (R09543, EC 2.1.1.197). Catalysed by malonyl-CoA O-methyltransferase: bioC (GNG29_06860).
Step 2: Malonyl-[acp] methyl ester => 3-Ketoglutaryl-[acp] methyl ester. Malonyl-[acp] methyl ester + Malonyl-[acyl-carrier protein] <=> 3-Ketoglutaryl-[acp] methyl ester + CO2 + Acyl-carrier protein (R10115, EC 2.3.1.179, 2.3.1.41). Catalysed by 3-oxoacyl-[acyl-carrier-protein] synthase I: fabB (GNG29_15975), GNG29_21670; 3-oxoacyl-[acyl-carrier-protein] synthase II: fabF (GNG29_08710), GNG29_21685.
Step 3: 3-Ketoglutaryl-[acp] methyl ester => 3-Hydroxyglutaryl-[acp] methyl ester. 3-Ketoglutaryl-[acp] methyl ester + NADPH + H+ <=> 3-Hydroxyglutaryl-[acp] methyl ester + NADP+ (R10116, EC 1.1.1.100). Catalysed by 3-oxoacyl-[acyl-carrier protein] reductase: GNG29_06090, fabG (GNG29_08700), GNG29_13030, GNG29_16550, fabG (GNG29_21680).
Step 4: 3-Hydroxyglutaryl-[acp] methyl ester => Enoylglutaryl-[acp] methyl ester. 3-Hydroxyglutaryl-[acp] methyl ester <=> Enoylglutaryl-[acp] methyl ester + H2O (R10117, EC 4.2.1.59). Catalysed by 3-hydroxyacyl-[acyl-carrier-protein] dehydratase: fabZ (GNG29_04360).
Step 5: Enoylglutaryl-[acp] methyl ester => Glutaryl-[acp] methyl ester. Enoylglutaryl-[acp] methyl ester + NADPH + H+ <=> Glutaryl-[acp] methyl ester + NADP+ (R10118, EC 1.3.1.10). Catalysed by enoyl-[acyl-carrier protein] reductase I: fabI (GNG29_12410).
Step 6: Glutaryl-[acp] methyl ester => 3-Ketopimeloyl-[acp] methyl ester. Glutaryl-[acp] methyl ester + Malonyl-[acyl-carrier protein] <=> 3-Ketopimeloyl-[acp] methyl ester + CO2 + Acyl-carrier protein (R10119, EC 2.3.1.179, 2.3.1.41). Catalysed by 3-oxoacyl-[acyl-carrier-protein] synthase I: fabB, GNG29_21670; 3-oxoacyl-[acyl-carrier-protein] synthase II: fabF, GNG29_21685.
Step 7: 3-Ketopimeloyl-[acp] methyl ester => 3-Hydroxypimeloyl-[acp] methyl ester. 3-Ketopimeloyl-[acp] methyl ester + NADPH + H+ <=> 3-Hydroxypimeloyl-[acp] methyl ester + NADP+ (R10120, EC 1.1.1.100). Catalysed by 3-oxoacyl-[acyl-carrier protein] reductase: GNG29_06090, fabG, GNG29_13030, GNG29_16550.
Step 8: 3-Hydroxypimeloyl-[acp] methyl ester => Enoylpimeloyl-[acp] methyl ester. 3-Hydroxypimeloyl-[acp] methyl ester <=> Enoylpimeloyl-[acp] methyl ester + H2O (R10121, EC 4.2.1.59). Catalysed by 3-hydroxyacyl-[acyl-carrier-protein] dehydratase: fabZ.
Step 9: Enoylpimeloyl-[acp] methyl ester => Pimeloyl-[acyl-carrier protein] methyl ester. Enoylpimeloyl-[acp] methyl ester + NADPH + H+ <=> Pimeloyl-[acyl-carrier protein] methyl ester + NADP+ (R10122, EC 1.3.1.10). Catalysed by enoyl-[acyl-carrier protein] reductase I: fabI.
Step 10: Pimeloyl-[acyl-carrier protein] methyl ester => Pimeloyl-[acyl-carrier protein]. Pimeloyl-[acyl-carrier protein] methyl ester + H2O <=> Pimeloyl-[acyl-carrier protein] + Methanol (R09725, EC 3.1.1.85). Catalysed by pimeloyl-[acyl-carrier protein] methyl ester esterase: bioH (GNG29_21290).

Menaquinone biosynthesis, chorismate (+ polyprenyl-PP) => menaquinol (module M00116, complete in this genome)
Step 1: Chorismate <=> Isochorismate (R01717, EC 5.4.4.2). Catalysed by menaquinone-specific isochorismate synthase: menF (GNG29_15720).
Step 2: Isochorismate => 2-Succinyl-5-enolpyruvyl-6-hydroxy-3-cyclohexene-1-carboxylate. Isochorismate + 2-Oxoglutarate <=> 2-Succinyl-5-enolpyruvyl-6-hydroxy-3-cyclohexene-1-carboxylate + CO2 (R08165, EC 2.2.1.9). Catalysed by 2-succinyl-5-enolpyruvyl-6-hydroxy-3-cyclohexene-1-carboxylate synthase: menD (GNG29_15715).
Step 3: 2-Succinyl-5-enolpyruvyl-6-hydroxy-3-cyclohexene-1-carboxylate => (1R,6R)-6-Hydroxy-2-succinylcyclohexa-2,4-diene-1-carboxylate. 2-Succinyl-5-enolpyruvyl-6-hydroxy-3-cyclohexene-1-carboxylate <=> (1R,6R)-6-Hydroxy-2-succinylcyclohexa-2,4-diene-1-carboxylate + Pyruvate (R08166, EC 4.2.99.20). Catalysed by 2-succinyl-6-hydroxy-2,4-cyclohexadiene-1-carboxylate synthase: menH (GNG29_15710).
Step 4: (1R,6R)-6-Hydroxy-2-succinylcyclohexa-2,4-diene-1-carboxylate => 2-Succinylbenzoate. 2-Succinylbenzoate + H2O <=> (1R,6R)-6-Hydroxy-2-succinylcyclohexa-2,4-diene-1-carboxylate (R04031, EC 4.2.1.113). Catalysed by o-succinylbenzoate synthase: menC (GNG29_15700).
Step 5: 2-Succinylbenzoate => 2-Succinylbenzoyl-CoA. ATP + 2-Succinylbenzoate + CoA <=> AMP + Diphosphate + 2-Succinylbenzoyl-CoA (R04030, EC 6.2.1.26). Catalysed by o-succinylbenzoate---CoA ligase: menE (GNG29_15695).
Step 6: 2-Succinylbenzoyl-CoA => 1,4-Dihydroxy-2-naphthoyl-CoA. 2-Succinylbenzoyl-CoA <=> 1,4-Dihydroxy-2-naphthoyl-CoA + H2O (R07263, EC 4.1.3.36). Catalysed by naphthoate synthase: menB (GNG29_15705).
Step 7: 1,4-Dihydroxy-2-naphthoyl-CoA => 1,4-Dihydroxy-2-naphthoate. 1,4-Dihydroxy-2-naphthoyl-CoA + H2O <=> 1,4-Dihydroxy-2-naphthoate + CoA (R07262, EC 3.1.2.28). Catalysed by 1,4-dihydroxy-2-naphthoyl-CoA hydrolase: menI (GNG29_09670).
Step 8: 1,4-Dihydroxy-2-naphthoate + all-trans-Polyprenyl diphosphate => Demethylmenaquinol. all-trans-Polyprenyl diphosphate + 1,4-Dihydroxy-2-naphthoate <=> Demethylmenaquinol + Diphosphate + CO2 (R10757, EC 2.5.1.74). Catalysed by 1,4-dihydroxy-2-naphthoate polyprenyltransferase: menA (GNG29_22465).
Step 9: Demethylmenaquinol => Menaquinol. Demethylmenaquinol + S-Adenosyl-L-methionine <=> Menaquinol + S-Adenosyl-L-homocysteine (R09736, EC 2.1.1.163). Catalysed by demethylmenaquinone methyltransferase / 2-methoxy-6-polyprenyl-1,4-benzoquinol methylase: ubiE (GNG29_21950).

Ubiquinone biosynthesis, prokaryotes, chorismate (+ polyprenyl-PP) => ubiquinol (module M00117, complete in this genome)
Step 1: Chorismate <=> 4-Hydroxybenzoate. 4-Hydroxybenzoate + Pyruvate <=> Chorismate (R01302, EC 4.1.3.40). Catalysed by chorismate lyase: ubiC (GNG29_01165).
Step 2: 4-Hydroxybenzoate + all-trans-Polyprenyl diphosphate => 4-Hydroxy-3-polyprenylbenzoate. all-trans-Polyprenyl diphosphate + 4-Hydroxybenzoate <=> 4-Hydroxy-3-polyprenylbenzoate + Diphosphate (R05000, EC 2.5.1.39). Catalysed by 4-hydroxybenzoate polyprenyltransferase: GNG29_01170.
Step 3: 4-Hydroxy-3-polyprenylbenzoate => 2-Polyprenylphenol. 2-Polyprenylphenol + CO2 <=> 4-Hydroxy-3-polyprenylbenzoate (R04985, EC 4.1.1.98). Catalysed by 4-hydroxy-3-polyprenylbenzoate decarboxylase: ubiD (GNG29_21910); flavin prenyltransferase: GNG29_15915, GNG29_18195.
Step 4: 2-Polyprenylphenol => 2-Polyprenyl-6-hydroxyphenol. 2-Polyprenylphenol + NADPH + H+ + Oxygen <=> 2-Polyprenyl-6-hydroxyphenol + NADP+ + H2O (R08768, EC 1.14.13.240). Catalysed by 2-polyprenylphenol 6-hydroxylase: ubiI (GNG29_18815).
Step 5: 2-Polyprenyl-6-hydroxyphenol => 2-Polyprenyl-6-methoxyphenol. 2-Polyprenyl-6-hydroxyphenol + S-Adenosyl-L-methionine <=> 2-Polyprenyl-6-methoxyphenol + S-Adenosyl-L-homocysteine (R08769, EC 2.1.1.222). Catalysed by 2-polyprenyl-6-hydroxyphenyl methylase / 3-demethylubiquinone-9 3-methyltransferase: ubiG (GNG29_15615).
Step 6: 2-Polyprenyl-6-methoxyphenol => 2-Methoxy-6-all-trans-polyprenyl-1,4-benzoquinol. 2-Polyprenyl-6-methoxyphenol + Oxygen <=> 2-Methoxy-6-all-trans-polyprenyl-1,4-benzoquinol + H2O (R12658, EC 1.14.13.-). Catalysed by 2-octaprenyl-6-methoxyphenol hydroxylase: ubiH (GNG29_18820).
Step 7: 2-Methoxy-6-all-trans-polyprenyl-1,4-benzoquinol => 5-Methoxy-2-methyl-3-(all-trans-polyprenyl)benzene-1,4-diol. S-Adenosyl-L-methionine + 2-Methoxy-6-all-trans-polyprenyl-1,4-benzoquinol <=> S-Adenosyl-L-homocysteine + 5-Methoxy-2-methyl-3-(all-trans-polyprenyl)benzene-1,4-diol (R09737, EC 2.1.1.201). Catalysed by demethylmenaquinone methyltransferase / 2-methoxy-6-polyprenyl-1,4-benzoquinol methylase: ubiE.
Step 8: 5-Methoxy-2-methyl-3-(all-trans-polyprenyl)benzene-1,4-diol => 3-Demethylubiquinol. 5-Methoxy-2-methyl-3-(all-trans-polyprenyl)benzene-1,4-diol + Reduced acceptor + Oxygen <=> 3-Demethylubiquinol + Acceptor + H2O (R12067, EC 1.14.99.60). Catalysed by 3-demethoxyubiquinol 3-hydroxylase: ubiF (GNG29_06355).
Step 9: 3-Demethylubiquinol => Ubiquinol. S-Adenosyl-L-methionine + 3-Demethylubiquinol <=> S-Adenosyl-L-homocysteine + Ubiquinol (R12657, EC 2.1.1.64). Catalysed by 2-polyprenyl-6-hydroxyphenyl methylase / 3-demethylubiquinone-9 3-methyltransferase: ubiG.

Thiamine biosynthesis, prokaryotes, AIR (+ DXP/tyrosine) => TMP/TPP (module M00127, complete in this genome)
Step 1: Sulfur-carrier protein => Adenylyl-[sulfur-carrier protein]. Sulfur-carrier protein + ATP <=> Adenylyl-[sulfur-carrier protein] + Diphosphate (R07459, EC 2.7.7.73). Catalysed by sulfur carrier protein ThiS adenylyltransferase: moeB (GNG29_00970).
Step 2: Adenylyl-[sulfur-carrier protein] => Thiocarboxy-[sulfur-carrier protein]. [Enzyme]-S-sulfanylcysteine + Adenylyl-[sulfur-carrier protein] + Reduced acceptor <=> AMP + Thiocarboxy-[sulfur-carrier protein] + [Enzyme]-cysteine + Acceptor (R07461, EC 2.8.1.4). Catalysed by tRNA uracil 4-sulfurtransferase: thiI (GNG29_05120).
Step 3: New starting compound: L-Tyrosine => Iminoglycine. L-Tyrosine + S-Adenosyl-L-methionine + Reduced acceptor <=> Iminoglycine + 4-Cresol + 5'-Deoxyadenosine + L-Methionine + Acceptor (R10246, EC 4.1.99.19). Catalysed by 2-iminoacetate synthase: thiH (GNG29_00955).
Step 4: 1-Deoxy-D-xylulose 5-phosphate + Iminoglycine + Thiocarboxy-[sulfur-carrier protein] => 2-[(2R,5Z)-2-Carboxy-4-methylthiazol-5(2H)-ylidene]ethyl phosphate. 1-Deoxy-D-xylulose 5-phosphate + Iminoglycine + Thiocarboxy-[sulfur-carrier protein] <=> 2-[(2R,5Z)-2-Carboxy-4-methylthiazol-5(2H)-ylidene]ethyl phosphate + Sulfur-carrier protein + 2 H2O (R10247, EC 2.8.1.10). Catalysed by thiazole synthase: GNG29_00960.
Step 5: 2-[(2R,5Z)-2-Carboxy-4-methylthiazol-5(2H)-ylidene]ethyl phosphate => 2-(2-Carboxy-4-methylthiazol-5-yl)ethyl phosphate. Reaction R09977. No gene is listed for this step.
Step 6: New starting compound: Aminoimidazole ribotide => 4-Amino-2-methyl-5-(phosphooxymethyl)pyrimidine. Aminoimidazole ribotide + S-Adenosyl-L-methionine <=> 4-Amino-2-methyl-5-(phosphooxymethyl)pyrimidine + 5'-Deoxyadenosine + L-Methionine + Formate + CO (R03472, EC 4.1.99.17). Catalysed by phosphomethylpyrimidine synthase: thiC (GNG29_00980).
Step 7: 4-Amino-2-methyl-5-(phosphooxymethyl)pyrimidine => 4-Amino-5-hydroxymethyl-2-methylpyrimidine diphosphate. ATP + 4-Amino-2-methyl-5-(phosphooxymethyl)pyrimidine <=> ADP + 4-Amino-5-hydroxymethyl-2-methylpyrimidine diphosphate (R04509, EC 2.7.4.7). Catalysed by hydroxymethylpyrimidine/phosphomethylpyrimidine kinase: thiD (GNG29_15130).
Step 8: 4-Amino-5-hydroxymethyl-2-methylpyrimidine diphosphate + 2-(2-Carboxy-4-methylthiazol-5-yl)ethyl phosphate => Thiamin monophosphate. 4-Amino-5-hydroxymethyl-2-methylpyrimidine diphosphate + 2-(2-Carboxy-4-methylthiazol-5-yl)ethyl phosphate <=> Thiamin monophosphate + Diphosphate + CO2 (R10712, EC 2.5.1.3). Catalysed by thiamine-phosphate pyrophosphorylase: thiE (GNG29_00975).
Step 9: Thiamin monophosphate => Thiamin diphosphate. ATP + Thiamin monophosphate <=> ADP + Thiamin diphosphate (R00617, EC 2.7.4.16). Catalysed by thiamine-monophosphate kinase: thiL (GNG29_05095).

Siroheme biosynthesis, glutamyl-tRNA => siroheme (module M00846, complete in this genome)
Step 1: L-Glutamyl-tRNA(Glu) => (S)-4-Amino-5-oxopentanoate. Reaction R04109 (hemA), as in step 2 of module M00121.
Step 2: (S)-4-Amino-5-oxopentanoate => 5-Aminolevulinate. Reaction R02272 (hemL), as in step 3 of module M00121.
Step 3: 5-Aminolevulinate => Porphobilinogen. Reaction R00036 (hemB), as in step 4 of module M00121.
Step 4: Porphobilinogen => Hydroxymethylbilane. Reaction R00084 (hemC), as in step 5 of module M00121.
Step 5: Hydroxymethylbilane => Uroporphyrinogen III. Reaction R03165 (hemD), as in step 6 of module M00121.
Step 6: Uroporphyrinogen III => Precorrin 2. 2 S-Adenosyl-L-methionine + Uroporphyrinogen III <=> 2 S-Adenosyl-L-homocysteine + Precorrin 2 (R03194, EC 2.1.1.107). Catalysed by uroporphyrin-III C-methyltransferase / precorrin-2 dehydrogenase / sirohydrochlorin ferrochelatase: cobA (GNG29_18270), cobA (GNG29_21145); uroporphyrin-III C-methyltransferase: hemX (GNG29_22095).
Step 7: Precorrin 2 => Sirohydrochlorin. Precorrin 2 + NAD+ <=> Sirohydrochlorin + NADH + H+ (R03947, EC 1.3.1.76). Catalysed by uroporphyrin-III C-methyltransferase / precorrin-2 dehydrogenase / sirohydrochlorin ferrochelatase: cobA.
Step 8: Sirohydrochlorin => Siroheme. Siroheme + 2 H+ <=> Fe2+ + Sirohydrochlorin (R02864, EC 4.99.1.4). Catalysed by uroporphyrin-III C-methyltransferase / precorrin-2 dehydrogenase / sirohydrochlorin ferrochelatase: cobA.

Ubiquinone biosynthesis, O2-independent, prokaryotes, chorismate (+ polyprenyl-PP) => ubiquinol (module M00989, complete in this genome)
Step 1: Chorismate <=> 4-Hydroxybenzoate. Reaction R01302 (ubiC), as in step 1 of module M00117.
Step 2: 4-Hydroxybenzoate + all-trans-Polyprenyl diphosphate => 4-Hydroxy-3-polyprenylbenzoate. Reaction R05000 (GNG29_01170), as in step 2 of module M00117.
Step 3: 4-Hydroxy-3-polyprenylbenzoate => 2-Polyprenylphenol. Reaction R04985 (ubiD, GNG29_15915, GNG29_18195), as in step 3 of module M00117.
Step 4: 2-Polyprenylphenol => 2-Polyprenyl-6-hydroxyphenol. 2-Polyprenylphenol + Prephenate + Acceptor <=> 2-Polyprenyl-6-hydroxyphenol + Phenylpyruvate + CO2 + Reduced acceptor (R13439, EC 1.97.1.15). Catalysed by 2-(all-trans-polyprenyl)phenol 6-hydroxylase (prephenate) UbiU: GNG29_20130; 2-(all-trans-polyprenyl)phenol 6-hydroxylase (prephenate) UbiV: GNG29_20135.
Step 5: 2-Polyprenyl-6-hydroxyphenol => 2-Polyprenyl-6-methoxyphenol. Reaction R08769 (ubiG), as in step 5 of module M00117.
Step 6: 2-Polyprenyl-6-methoxyphenol => 2-Methoxy-6-all-trans-polyprenyl-1,4-benzoquinol. 2-Polyprenyl-6-methoxyphenol + Prephenate + Acceptor <=> 2-Methoxy-6-all-trans-polyprenyl-1,4-benzoquinol + Phenylpyruvate + CO2 + Reduced acceptor (R13440, EC 1.97.1.15). Catalysed by 2-(all-trans-polyprenyl)phenol 6-hydroxylase (prephenate) UbiU: GNG29_20130; 2-(all-trans-polyprenyl)phenol 6-hydroxylase (prephenate) UbiV: GNG29_20135.
Step 7: 2-Methoxy-6-all-trans-polyprenyl-1,4-benzoquinol => 5-Methoxy-2-methyl-3-(all-trans-polyprenyl)benzene-1,4-diol. Reaction R09737 (ubiE), as in step 7 of module M00117.
Step 8: 5-Methoxy-2-methyl-3-(all-trans-polyprenyl)benzene-1,4-diol => 3-Demethylubiquinol. 5-Methoxy-2-methyl-3-(all-trans-polyprenyl)benzene-1,4-diol + Prephenate + Acceptor <=> 3-Demethylubiquinol + Phenylpyruvate + CO2 + Reduced acceptor (R13441, EC 1.97.1.15). Catalysed by 2-(all-trans-polyprenyl)phenol 6-hydroxylase (prephenate) UbiU: GNG29_20130; 2-(all-trans-polyprenyl)phenol 6-hydroxylase (prephenate) UbiV: GNG29_20135.
Step 9: 3-Demethylubiquinol => Ubiquinol. Reaction R12657 (ubiG), as in step 9 of module M00117.

Tetrahydrofolate biosynthesis, GTP => THF (module M00126, complete in this genome)
Step 1: GTP => Formamidopyrimidine nucleoside triphosphate. GTP + H2O <=> Formamidopyrimidine nucleoside triphosphate (R00428, EC 3.5.4.16). Catalysed by GTP cyclohydrolase IA: folE (GNG29_15350).
Step 2: Formamidopyrimidine nucleoside triphosphate => 2,5-Diaminopyrimidine nucleoside triphosphate. Formamidopyrimidine nucleoside triphosphate + H2O <=> 2,5-Diaminopyrimidine nucleoside triphosphate + Formate (R05046, EC 3.5.4.16). Catalysed by GTP cyclohydrolase IA: folE.
Step 3: 2,5-Diaminopyrimidine nucleoside triphosphate <=> 2,5-Diamino-6-(5'-triphosphoryl-3',4'-trihydroxy-2'-oxopentyl)-amino-4-oxopyrimidine (R05048, EC 3.5.4.16). Catalysed by GTP cyclohydrolase IA: folE.
Step 4: 2,5-Diamino-6-(5'-triphosphoryl-3',4'-trihydroxy-2'-oxopentyl)-amino-4-oxopyrimidine => 7,8-Dihydroneopterin 3'-triphosphate. 7,8-Dihydroneopterin 3'-triphosphate + H2O <=> 2,5-Diamino-6-(5'-triphosphoryl-3',4'-trihydroxy-2'-oxopentyl)-amino-4-oxopyrimidine (R04639, EC 3.5.4.16). Catalysed by GTP cyclohydrolase IA: folE.
Step 5: 7,8-Dihydroneopterin 3'-triphosphate => Dihydroneopterin phosphate. 7,8-Dihydroneopterin 3'-triphosphate + H2O <=> Dihydroneopterin phosphate + Diphosphate (R04638, EC 3.6.1.67). Catalysed by dihydroneopterin triphosphate diphosphatase: nudB (GNG29_13810).
Step 6: Dihydroneopterin phosphate => 7,8-Dihydroneopterin. Reaction R04621. No gene is listed for this step.
Step 7: 7,8-Dihydroneopterin => 6-(Hydroxymethyl)-7,8-dihydropterin. 7,8-Dihydroneopterin <=> Glycolaldehyde + 6-(Hydroxymethyl)-7,8-dihydropterin (R03504, EC 4.1.2.25). Catalysed by 7,8-dihydroneopterin aldolase/epimerase/oxygenase: folB (GNG29_19645).
Step 8: 6-(Hydroxymethyl)-7,8-dihydropterin => 6-Hydroxymethyl-7,8-dihydropterin diphosphate. ATP + 6-(Hydroxymethyl)-7,8-dihydropterin <=> AMP + 6-Hydroxymethyl-7,8-dihydropterin diphosphate (R03503, EC 2.7.6.3). Catalysed by 2-amino-4-hydroxy-6-hydroxymethyldihydropteridine diphosphokinase: folK (GNG29_04180).
Step 9: From the product of step 7: 6-(Hydroxymethyl)-7,8-dihydropterin => Dihydropteroate. 6-(Hydroxymethyl)-7,8-dihydropterin + 4-Aminobenzoate <=> Dihydropteroate + H2O (R03066, EC 2.5.1.15). Catalysed by dihydropteroate synthase: folP (GNG29_20225).
Step 10: From the product of step 8: 6-Hydroxymethyl-7,8-dihydropterin diphosphate => Dihydropteroate. 6-Hydroxymethyl-7,8-dihydropterin diphosphate + 4-Aminobenzoate <=> Diphosphate + Dihydropteroate (R03067, EC 2.5.1.15). Catalysed by dihydropteroate synthase: folP.
Step 11: Dihydropteroate => Dihydrofolate. ATP + Dihydropteroate + L-Glutamate <=> ADP + Orthophosphate + Dihydrofolate (R02237, EC 6.3.2.12, 6.3.2.17). Catalysed by dihydrofolate synthase / folylpolyglutamate synthase: folC (GNG29_15935).
Step 12: Dihydrofolate <=> Tetrahydrofolate. Tetrahydrofolate + NAD+ <=> Dihydrofolate + NADH + H+ (R00936, EC 1.5.1.3). Catalysed by dihydrofolate reductase: folA (GNG29_03750). Alternatively: Tetrahydrofolate + NADP+ <=> Dihydrofolate + NADPH + H+ (R00939, EC 1.5.1.3). Catalysed by dihydrofolate reductase: folA.

NAD biosynthesis, aspartate => quinolinate => NAD (module M00115, complete in this genome)
Step 1: L-Aspartate => Iminoaspartate. L-Aspartate + Oxygen <=> Iminoaspartate + Hydrogen peroxide (R00481, EC 1.4.3.16). Catalysed by L-aspartate oxidase: nadB (GNG29_16925). Alternatively: L-Aspartate + NAD+ <=> Iminoaspartate + NADH + H+ (R07410, EC 1.4.1.21). Catalysed by aspartate dehydrogenase: GNG29_18915. Alternatively: L-Aspartate + NADP+ <=> Iminoaspartate + NADPH + H+ (R07407, EC 1.4.1.21). Catalysed by aspartate dehydrogenase: GNG29_18915.
Step 2: Iminoaspartate => Quinolinate. Quinolinate + 2 H2O + Orthophosphate <=> Iminoaspartate + Glycerone phosphate (R04292, EC 2.5.1.72). Catalysed by quinolinate synthase: nadA (GNG29_06690).
Step 3: Quinolinate => Nicotinate D-ribonucleotide. Nicotinate D-ribonucleotide + Diphosphate + CO2 <=> Quinolinate + 5-Phospho-alpha-D-ribose 1-diphosphate (R03348, EC 2.4.2.19). Catalysed by nicotinate-nucleotide pyrophosphorylase (carboxylating): nadC (GNG29_04035).
Step 4: Nicotinate D-ribonucleotide => Deamino-NAD+. ATP + Nicotinate D-ribonucleotide <=> Diphosphate + Deamino-NAD+ (R03005, EC 2.7.7.18). Catalysed by nicotinate-nucleotide adenylyltransferase: nadD (GNG29_06270).
Step 5: Deamino-NAD+ => NAD+. ATP + Deamino-NAD+ + Ammonia <=> AMP + Diphosphate + NAD+ (R00189, EC 6.3.1.5). Catalysed by NAD+ synthase: nadE (GNG29_09445).

Pyridoxal phosphate biosynthesis, erythrose-4P => pyridoxal-P (module M00124, complete in this genome)
Step 1: D-Erythrose 4-phosphate <=> 4-Phospho-D-erythronate. D-Erythrose 4-phosphate + NAD+ + H2O <=> 4-Phospho-D-erythronate + NADH + H+ (R01825, EC 1.2.1.72). Catalysed by D-erythrose 4-phosphate dehydrogenase: GNG29_18890.
Step 2: 4-Phospho-D-erythronate <=> 2-Oxo-3-hydroxy-4-phosphobutanoate. 4-Phospho-D-erythronate + NAD+ <=> 2-Oxo-3-hydroxy-4-phosphobutanoate + NADH + H+ (R04210, EC 1.1.1.290). Catalysed by erythronate-4-phosphate dehydrogenase: pdxB (GNG29_15960).
Step 3: 2-Oxo-3-hydroxy-4-phosphobutanoate <=> O-Phospho-4-hydroxy-L-threonine. O-Phospho-4-hydroxy-L-threonine + 2-Oxoglutarate <=> 2-Oxo-3-hydroxy-4-phosphobutanoate + L-Glutamate (R05085, EC 2.6.1.52). Catalysed by phosphoserine aminotransferase: serC (GNG29_07725).
